One subsystem of JX_bin_13_pep (JianfengLiu1/Biohydrogen_GEMs_iMeta), a genome-scale metabolic model of an organism or community that the file does not name: 6 reactions and 2 genes.
The model file names no subsystems; reactions are grouped by the subsystem or pathway that their identifiers have in BiGG, VMH, KEGG or MetaCyc, so a group may be only a fragment of its pathway.

1. AAAN
   Acetaldehyde + Acetyl-CoA + H+ + NADH <-> S-acetoin + CoA + NAD+  (cytosol)

2. ACTD_1
   Diacetyl + NADH + H+ -> R Acetoin + NAD+  (cytosol)
   Genes: JX_bin_13_GM000346

3. Butyrate kinase, EC 2.7.2.7
   ATP + Butyrate (n-C4:0) <-> ADP + Butanoyl phosphate  (cytosol)
   Genes: JX_bin_13_GM000183

4. Phosphate butyryltransferase, EC 2.3.1.19
   Butanoyl-CoA + Phosphate <-> Butanoyl phosphate + CoA  (cytosol)

5. HCO3 equilibration reaction, EC 4.2.1.1
   CO2 + H2O <-> H+ + Bicarbonate  (cytosol)
   Genes: none (spontaneous)

6. SAOR
   Diacetyl + NADH + H+ -> S-acetoin + NAD+  (cytosol)
   Genes: JX_bin_13_GM000346

Subsystem: Butanoate metabolism